A KEGG organism pathway
Organism: Lactococcus lactis subsp. lactis Il1403 (Prokaryotes > Bacteria > Bacilli > Lactococcus)
The steps and any description are KEGG's general ones. This genome's genes are matched to them by orthology.

[Reactions]
L-Glutamate => 4-Aminobutanoate. L-Glutamate <=> 4-Aminobutanoate + CO2 (R00261, EC 4.1.1.15). Catalysed by glutamate decarboxylase: gadB (L123581).
L-Glutamate <=> Ammonia + 2-Oxoglutarate. L-Glutamate + NADP+ + H2O <=> 2-Oxoglutarate + Ammonia + NADPH + H+ (R00248, EC 1.4.1.13). Catalysed by glutamate synthase (NADPH) large chain: gltB (L0119); glutamate synthase (NADPH) small chain: gltD (L114827).
L-Glutamine + 2-Oxoglutarate => L-Glutamate. 2 L-Glutamate + NADP+ <=> L-Glutamine + 2-Oxoglutarate + NADPH + H+ (R00114, EC 1.4.1.13). Catalysed by glutamate synthase (NADPH) large chain: gltB; glutamate synthase (NADPH) small chain: gltD.
L-Glutamate => L-Glutamine. ATP + L-Glutamate + Ammonia <=> ADP + Orthophosphate + L-Glutamine (R00253, EC 6.3.1.2). Catalysed by glutamine synthetase: glnA (L0118).
L-Glutamine => Ammonia + L-Glutamate. L-Glutamine + H2O <=> L-Glutamate + Ammonia (R00256, EC 3.5.1.2, 6.3.5.5). Catalysed by carbamoyl-phosphate synthase large subunit: carB (L198033); carbamoyl-phosphate synthase small subunit: carA (L43866); phosphoribosylformylglycinamidine synthase subunit PurQ / glutaminase: purQ (L176360).
L-Glutamine => Carbamoyl phosphate. 2 ATP + L-Glutamine + HCO3- + H2O <=> 2 ADP + Orthophosphate + L-Glutamate + Carbamoyl phosphate (R00575, EC 6.3.5.5). Catalysed by carbamoyl-phosphate synthase large subunit: carB; carbamoyl-phosphate synthase small subunit: carA.
L-Glutamine => D-Glucosamine 6-phosphate. L-Glutamine + D-Fructose 6-phosphate <=> L-Glutamate + D-Glucosamine 6-phosphate (R00768, EC 2.6.1.16). Catalysed by glutamine---fructose-6-phosphate transaminase (isomerizing): glmS (L33556).
L-Glutamine => 5-Phosphoribosylamine. 5-Phosphoribosylamine + Diphosphate + L-Glutamate <=> L-Glutamine + 5-Phospho-alpha-D-ribose 1-diphosphate + H2O (R01072, EC 2.4.2.14). Catalysed by amidophosphoribosyltransferase: purF (L171350).
L-Alanine <=> Pyruvate. L-Alanine + 2-Oxoglutarate <=> Pyruvate + L-Glutamate (R00258, EC 2.6.1.2). Catalysed by alanine-synthesizing transaminase: aspC (L162604).
L-Asparagine => L-Aspartate. L-Asparagine + H2O <=> L-Aspartate + Ammonia (R00485, EC 3.5.1.1). Catalysed by L-asparaginase: ansB (L142722).
L-Aspartate <=> D-Aspartate (R00491, EC 5.1.1.13). Catalysed by aspartate racemase: racD (L92665).
L-Aspartate <=> L-Asparagine. ATP + L-Aspartate + L-Glutamine + H2O <=> AMP + Diphosphate + L-Asparagine + L-Glutamate (R00578, EC 6.3.5.4). Catalysed by asparagine synthase (glutamine-hydrolysing): asnB (L00396), asnH (L0095).
L-Asparagine => 2-Oxosuccinamate. L-Asparagine + 2-Oxo acid <=> 2-Oxosuccinamate + L-Amino acid (R01346, EC 2.6.1.14). Catalysed by asparagine---oxo-acid transaminase: aspB (L0098).
L-Aspartate => N6-(1,2-Dicarboxyethyl)-AMP. GTP + IMP + L-Aspartate <=> GDP + Orthophosphate + N6-(1,2-Dicarboxyethyl)-AMP (R01135, EC 6.3.4.4). Catalysed by adenylosuccinate synthase: purA (L12179).
N6-(1,2-Dicarboxyethyl)-AMP => Fumarate. N6-(1,2-Dicarboxyethyl)-AMP <=> Fumarate + AMP (R01083, EC 4.3.2.2). Catalysed by adenylosuccinate lyase: purB (L88187).
L-Aspartate => N-Carbamoyl-L-aspartate. Carbamoyl phosphate + L-Aspartate <=> Orthophosphate + N-Carbamoyl-L-aspartate (R01397, EC 2.1.3.2). Catalysed by aspartate carbamoyltransferase catalytic subunit: pyrB (L45002).
L-Aspartate => N-(L-Arginino)succinate. ATP + L-Citrulline + L-Aspartate <=> AMP + Diphosphate + N-(L-Arginino)succinate (R01954, EC 6.3.4.5). Catalysed by argininosuccinate synthase: argG (L126739).
N-(L-Arginino)succinate => Fumarate. N-(L-Arginino)succinate <=> Fumarate + L-Arginine (R01086, EC 4.3.2.1). Catalysed by argininosuccinate lyase: argH (L0114).

[Compounds on the reference map, across all species]
Ammonia; Pyruvate; L-Glutamate; 2-Oxoglutarate; Oxaloacetate; L-Alanine; Succinate; L-Aspartate; L-Glutamine; Fumarate; L-Asparagine; Citrate; Carbamoyl phosphate; Succinate semialdehyde; 4-Aminobutanoate; D-Glucosamine 6-phosphate; D-Aspartate; N-Carbamoyl-L-aspartate; 2-Oxoglutaramate; N-Acetyl-L-aspartate; 2-Oxosuccinamate; 5-Phosphoribosylamine; N-(L-Arginino)succinate; N6-(1,2-Dicarboxyethyl)-AMP; (S)-1-Pyrroline-5-carboxylate; N-Acetylaspartylglutamate; beta-Citryl-L-glutamate; N-Acetylaspartylglutamylglutamate

This pathway is Alanine, aspartate and glutamate metabolism - Lactococcus lactis subsp. lactis Il1403.
KEGG pathway lla00250
Class: Metabolism > Amino acid metabolism

[Related pathways]
Glycolysis / Gluconeogenesis; Citrate cycle (TCA cycle); Arginine biosynthesis; Purine metabolism; Pyrimidine metabolism; Glycine, serine and threonine metabolism; Monobactam biosynthesis; Lysine biosynthesis; Arginine and proline metabolism; Histidine metabolism; Cyanoamino acid metabolism; D-Amino acid metabolism; Glutathione metabolism; Amino sugar and nucleotide sugar metabolism; Pyruvate metabolism; Glyoxylate and dicarboxylate metabolism; Butanoate metabolism; C5-Branched dibasic acid metabolism; Nicotinate and nicotinamide metabolism; Pantothenate and CoA biosynthesis; Porphyrin metabolism; Nitrogen metabolism
